Butanoate metabolism in Verrucomicrobia bacterium CIM:MAG 792 1 (metagenomic species pangenome msp_1182)
Subsystem of Gut microbiome atlas model msp_1182, a genome-scale metabolic model of Verrucomicrobia bacterium CIM:MAG 792 1 (metagenomic species pangenome msp_1182). It holds 6 reactions.
The model file names no subsystems; reactions are grouped by the subsystem or pathway that their identifiers have in BiGG, VMH, KEGG or MetaCyc, so a group may be only a fragment of its pathway.

1. butyraldehyde:NAD+ oxidoreductase (CoA-acetylating) (rxn00869), EC 1.2.1.10, 1.2.1.57
   NAD + CoA + Butanal -> NADH + H+ + Butyryl-CoA  (cytosol)

2. ATP:butyrate 1-phosphotransferase (rxn01236), EC 2.7.2.7
   ADP + Butanoylphosphate -> ATP + H+ + Butyrate  (cytosol)

3. Butanoate:CoA ligase (AMP-forming) (rxn00873), EC 6.2.1.2
   ATP + CoA + H+ + Butyrate -> PPi + AMP + Butyryl-CoA  (cytosol)

4. Acetoin:NAD+ oxidoreductase (rxn01685), EC 1.1.1.5, 1.1.1.4
   NADH + H+ + DTYL -> NAD + ACTN  (cytosol)

5. rxn02768, EC 4.2.1.-
   H2O + Glutaconyl-1-CoA <-> 2-Hydroxyglutaryl-CoA  (cytosol)

6. (E)-Glutaconate CoA-transferase (rxn02810), EC 2.8.3.12
   Acetyl-CoA + 2-Hydroxyglutarate <-> Acetate + 2-Hydroxyglutaryl-CoA  (cytosol)